One subsystem of Pseudomonas_aeruginosa_F23197_SEED_model (liaochen1988/Source_code_for_Pseudomonas_Metabolomics_Paper), a genome-scale metabolic model of Pseudomonas aeruginosa: 7 reactions and 5 genes.
The model file names no subsystems; reactions are grouped by the subsystem or pathway that their identifiers have in BiGG, VMH, KEGG or MetaCyc, so a group may be only a fragment of its pathway.

1. UDP N acetylmuramoyl L alanyl D glutamate L lysine gamma ligase ADP forming, EC 6.3.2.7
   ATP + L-Lysine + UDP-N-acetylmuramoyl-L-alanyl-D-glutamate <-> ADP + Phosphate + H+ + UDP-N-acetylmuramoyl-L-alanyl-D-glutamyl-L-lysine  (cytosol_0)
   Genes: fig|287.6611.peg.5747

2. Undecaprenyl-diphosphate phosphohydrolase, EC 3.6.1.27
   H2O + Bactoprenyl diphosphate -> Phosphate + 2 H+ + Undecaprenylphosphate  (cytosol_0)
   Genes: fig|287.6611.peg.3245

3. UDPMurAcoyl L Ala D gamma Glu L Lys D Ala D Ala undecaprenyl phosphate phospho N acetylmuramoyl pentapeptide transferase, EC 2.7.8.13
   Undecaprenylphosphate + UDPMurAc(oyl-L-Ala-D-gamma-Glu-L-Lys-D-Ala-D-Ala) <-> UMP + MurAc(oyl-L-Ala-D-gamma-Glu-L-Lys-D-Ala-D-Ala)-diphospho- undecaprenol  (cytosol_0)
   Genes: fig|287.6611.peg.4770

4. UDP N acetylmuramoyl L alanyl gamma D glutamyl meso 2 6 diaminopimeloyl D alanyl D alanine undecaprenyl phosphate phospho N acetylmuramoyl pentapeptide transferase, EC 2.7.8.13
   Undecaprenylphosphate + UDP-N-acetylmuramoyl-L-alanyl-D-glutamyl-6-carboxy-L-lysyl-D-alanyl- D-alanine <-> UMP + Undecaprenyl-diphospho-N-acetylmuramoyl-L-alanyl-D-glutamyl-meso-2-6-diaminopimeloyl-D-alanyl-D-alanine  (cytosol_0)
   Genes: fig|287.6611.peg.4770

5. UDP N acetyl D glucosamine undecaprenyl diphospho N acetylmuramoyl L alanyl gamma D glutamyl meso 2 6 diaminopimeloyl D alanyl D alanine 4 beta N acetylglucosaminlytransferase, EC 2.4.1.227
   UDP-N-acetylglucosamine + Undecaprenyl-diphospho-N-acetylmuramoyl-L-alanyl-D-glutamyl-meso-2-6-diaminopimeloyl-D-alanyl-D-alanine <-> UDP + Undecaprenyl-diphospho-N-acetylmuramoyl--N-acetylglucosamine-L-ala-D-glu-meso-2-6-diaminopimeloyl-D-ala-D-ala  (cytosol_0)
   Genes: fig|287.6611.peg.4767

6. UDP N acetyl D glucosamine N acetyl alpha D muramyloyl L Ala gamma D Glu L Lys D Ala D Ala diphosphoundecaprenol 4 beta N acetylglucosaminlytransferase, EC 2.4.1.227
   UDP-N-acetylglucosamine + MurAc(oyl-L-Ala-D-gamma-Glu-L-Lys-D-Ala-D-Ala)-diphospho- undecaprenol <-> UDP + Undecaprenyl-diphospho-N-acetylmuramoyl-(N-acetylglucosamine)-L-alanyl-gamma-D-glutamyl-L-lysyl-D-alanyl-D-alanine  (cytosol_0)
   Genes: fig|287.6611.peg.4767

7. Undecaprenyl diphospho N acetylmuramoyl N acetylglucosamine L alanyl gamma D glutamyl L lysyl D alanyl D alanine ammonia ligase ADP forming, EC 6.3.5.-
   ATP + NH3 + Undecaprenyl-diphospho-N-acetylmuramoyl-(N-acetylglucosamine)-L-alanyl-gamma-D-glutamyl-L-lysyl-D-alanyl-D-alanine -> ADP + Phosphate + H+ + Undecaprenyl-diphospho-N-acetylmuramoyl-(N-acetylglucosamine)-L-alanyl-D-isoglutaminyl-L-lysyl-D-alanyl-D-alanine  (cytosol_0)
   Genes: fig|287.6611.peg.5630

Subsystem: Peptidoglycan biosynthesis